Glycine, serine, alanine, and threonine metabolism in Bacteroides vulgatus CL09T03C04
Subsystem of AGORA2 Bacteroides vulgatus CL09T03C04, a genome-scale metabolic model of Bacteroides vulgatus CL09T03C04, version 2.01. It holds 22 reactions and 36 genes.

reaction | equation | compartment | EC | gene rule | PMID
O3-acetyl-L-serine:pyrazole 1-(2-amino-2-carboxyethyl)transferase | O-Acetyl-L-serine + Pyrazole <=> Acetate + beta-Pyrazol-1-ylalanine + proton | cytosol | - | WP_005839276.1 | -
aspartate kinase, irreversible | L-aspartate + ATP => 4-Phospho-L-aspartate + ADP | cytosol | - | (HMPREF1058_RS06190 or HMPREF1058_RS14720 or HMPREF1058_RS04200) or (HMPREF1058_RS12115 or WP_005849685.1) | -
aspartate-semialdehyde dehydrogenase | L-Aspartate 4-semialdehyde + Nicotinamide adenine dinucleotide phosphate + hydrogenphosphate <=> 4-Phospho-L-aspartate + proton + Nicotinamide adenine dinucleotide phosphate - reduced | cytosol | 1.2.1.11 | (HMPREF1058_RS00210 or WP_005853694.1) or (WP_005853694.1 or HMPREF1058_RS00210) | -
Choline sulfate sulfohydrolase | Choline sulfate + Water => Choline + proton + sulfate | cytosol | 3.1.6.6 | HMPREF1058_RS05135 or HMPREF1058_RS10745 | -
choline dehydrogenase | Choline + Nicotinamide adenine dinucleotide => betaine aldehyde + proton + Nicotinamide adenine dinucleotide - reduced | cytosol | 1.1.1.-, 1.1.1.1 | WP_005853699.1 or WP_005844938.1 or HMPREF1058_RS09135 | -
L-2,4-diaminobutyrate acetyltransferase | Acetyl-CoA + L-2,4-Diaminobutanoate <=> Coenzyme A + proton + N-gamma-Acetyldiaminobutyrate | cytosol | - | WP_032939326.1 | -
glycerate dehydrogenase | proton + 3-hydroxypyruvate + Nicotinamide adenine dinucleotide - reduced <=> D-glycerate + Nicotinamide adenine dinucleotide | cytosol | 1.1.1.29 | HMPREF1058_RS07925 or HMPREF1058_RS07925 or WP_005851581.1 or HMPREF1058_RS07925 | -
Glycerate dehydrogenase (NADP) | proton + 3-hydroxypyruvate + Nicotinamide adenine dinucleotide phosphate - reduced <=> D-glycerate + Nicotinamide adenine dinucleotide phosphate | cytosol | 1.1.1.79, 1.1.1.81 | HMPREF1058_RS07925 or HMPREF1058_RS07925 | -
homoserine dehydrogenase (NADH) | L-homoserine + Nicotinamide adenine dinucleotide <=> L-Aspartate 4-semialdehyde + proton + Nicotinamide adenine dinucleotide - reduced | cytosol | 1.1.1.3 | HMPREF1058_RS14720 or HMPREF1058_RS14720 | -
homoserine dehydrogenase (NADPH) | L-homoserine + Nicotinamide adenine dinucleotide phosphate <=> L-Aspartate 4-semialdehyde + proton + Nicotinamide adenine dinucleotide phosphate - reduced | cytosol | 1.1.1.3 | HMPREF1058_RS14720 or HMPREF1058_RS14720 | -
3-Phospho-D-glycerateNAD+ 2-oxidoreductase | 3-Phospho-D-glycerate + Nicotinamide adenine dinucleotide <=> 3-phosphonatooxypyruvate(3-) + proton + Nicotinamide adenine dinucleotide - reduced | cytosol | 1.1.1.95 | HMPREF1058_RS06435 or HMPREF1058_RS04295 | -
Phosphoserine Transaminase | 3-phosphonatooxypyruvate(3-) + L-glutamate => 2-Oxoglutarate + O-Phospho-L-serine | cytosol | 2.6.1.52 | HMPREF1058_RS04300 or WP_005843530.1 | -
Phosphoserine Phosphatase (L-Serine) | Water + O-Phospho-L-serine => hydrogenphosphate + L-serine | cytosol | 3.1.3.3 | HMPREF1058_RS01235 or WP_005842290.1 | -
Glycine Hydroxymethyltransferase, Reversible | L-serine + 5,6,7,8-Tetrahydrofolate <=> Glycine + Water + 5,10-Methylenetetrahydrofolate | cytosol | 2.1.2.1 | WP_005841993.1 or HMPREF1058_RS03800 | -
glycine-cleavage complex | Glycine + proton + Lipoylprotein => S-Aminomethyldihydrolipoylprotein + Carbon dioxide | cytosol | 1.4.4.2 | HMPREF1058_RS18780 | -
glycine cleavage complex | S-Aminomethyldihydrolipoylprotein + 5,6,7,8-Tetrahydrofolate => Dihydrolipolprotein + 5,10-Methylenetetrahydrofolate + Ammonium | cytosol | 2.1.2.10 | (HMPREF1058_RS12495 and HMPREF1058_RS04685) or (WP_005850133.1 or HMPREF1058_RS10780) | -
glycine-cleavage complex | Dihydrolipolprotein + Nicotinamide adenine dinucleotide => proton + Lipoylprotein + Nicotinamide adenine dinucleotide - reduced | cytosol | 1.8.1.4 | HMPREF1058_RS11065 or (HMPREF1058_RS18780 and HMPREF1058_RS12495) or (HMPREF1058_RS12495 and unknown genes | -
glycine C-acetyltransferase | Acetyl-CoA + Glycine <=> L-2-amino-3-oxobutanoic acid + Coenzyme A | cytosol | 2.3.1.29 | HMPREF1058_RS10455 | -
Threonine Aldolase | L-threonine <=> Acetaldehyde + Glycine | cytosol | 4.1.2.5 | HMPREF1058_RS12955 | -
Threonine Synthase | Water + O-phosphonato-L-homoserine(2-) => hydrogenphosphate + L-threonine | cytosol | 4.2.3.1 | HMPREF1058_RS14730 or WP_005848845.1 | -
L-threonine dehydrogenase | Nicotinamide adenine dinucleotide + L-threonine => L-2-amino-3-oxobutanoic acid + proton + Nicotinamide adenine dinucleotide - reduced | cytosol | 1.1.1.103 | HMPREF1058_RS10460 or HMPREF1058_RS10460 | -
L-Threonine Deaminase | L-threonine => 2-Oxobutanoate + Ammonium | cytosol | 4.3.1.19 | HMPREF1058_RS06355 | -